One subsystem of AGORA2 Staphylococcus aureus M1016, a genome-scale metabolic model of Staphylococcus aureus M1016, version 2.01: 124 reactions and 11 genes.

reaction | equation | compartment | EC | gene rule | PMID
2-methylpropionyl-ACPmalonyl-[acyl-carrier-protein] C-acyltransferase (decarboxylating) | 2-methylpropionyl-ACP,isobutyryl-ACP + H+ + Malonyl-[acyl-carrier protein] -> 4-methyl-3-oxo-pentanoyl-ACP + acyl carrier protein + CO2 | cytosol | 2.3.1.41 | U57_RS06655 and U57_RS06660 | -
4-methyl-3-oxo-pentanoyl-ACPNADP+ oxidoreductase | 4-methyl-3-oxo-pentanoyl-ACP + H+ + NADPH <-> 4-methyl-3-hydroxy-pentanoyl-ACP + NADP+ | cytosol | 1.1.1.100 | U57_RS07875 | -
3-methylbutanoyl-ACPmalonyl-[acyl-carrier-protein] C-acyltransferase (decarboxylating) | 3-methylbutanoyl-ACP,isovaleryl-ACP + H+ + Malonyl-[acyl-carrier protein] -> 5-methyl-3-oxo-hexanoyl-ACP + acyl carrier protein + CO2 | cytosol | 2.3.1.41 | U57_RS06660 and U57_RS06655 | -
5-methyl-3-oxo-hexanoyl-ACPNADP+ oxidoreductase | 5-methyl-3-oxo-hexanoyl-ACP + H+ + NADPH <-> 5-methyl-3-hydroxy-hexanoyl-ACP + NADP+ | cytosol | 1.1.1.100 | U57_RS07875 | -
5-methyl-3-hydroxy-hexanoyl-ACP hydro-lyase | 5-methyl-3-hydroxy-hexanoyl-ACP -> 5-methyl-trans-hex-2-enoyl-ACP + H2O | cytosol | 4.2.1.59 | - | -
5-methyl-trans-hex-2-enoyl-ACPNAD+ oxidoreductase (A-specific) | 5-methyl-trans-hex-2-enoyl-ACP + H+ + NADH -> 5-methyl-hexanoyl-ACP + NAD+ | cytosol | 1.3.1.9 | U57_RS06790 | -
5-methyl-hexanoyl-ACPmalonyl-[acyl-carrier-protein] C-acyltransferase (decarboxylating) | 5-methyl-hexanoyl-ACP + H+ + Malonyl-[acyl-carrier protein] -> 7-methyl-3-oxo-octanoyl-ACP + acyl carrier protein + CO2 | cytosol | 2.3.1.41 | U57_RS06660 and U57_RS06655 | -
7-methyl-3-oxo-octanoyl-ACPNADP+ oxidoreductase | 7-methyl-3-oxo-octanoyl-ACP + H+ + NADPH <-> 7-methyl-3-hydroxy-octanoyl-ACP + NADP+ | cytosol | 1.1.1.100 | U57_RS07875 | -
7-methyl-3-hydroxy-octanoyl-ACP hydro-lyase | 7-methyl-3-hydroxy-octanoyl-ACP -> 7-methyl-trans-oct-2-enoyl-ACP + H2O | cytosol | 4.2.1.59 | - | -
7-methyl-trans-oct-2-enoyl-ACPNAD+ oxidoreductase (A-specific) | 7-methyl-trans-oct-2-enoyl-ACP + H+ + NADH -> 7-methyl-octanoyl-ACP + NAD+ | cytosol | 1.3.1.9 | U57_RS06790 | -
7-methyl-octanoyl-ACPmalonyl-[acyl-carrier-protein] C-acyltransferase (decarboxylating) | 7-methyl-octanoyl-ACP + H+ + Malonyl-[acyl-carrier protein] -> 9-methyl-3-oxo-decanoyl-ACP + acyl carrier protein + CO2 | cytosol | 2.3.1.41 | U57_RS06655 and U57_RS06660 | -
9-methyl-3-oxo-decanoyl-ACPNADP+ oxidoreductase | 9-methyl-3-oxo-decanoyl-ACP + H+ + NADPH <-> 9-methyl-3-hydroxy-decanoyl-ACP + NADP+ | cytosol | 1.1.1.100 | U57_RS07875 | -
9-methyl-3-hydroxy-decanoyl-ACP hydro-lyase | 9-methyl-3-hydroxy-decanoyl-ACP -> 9-methyl-trans-dec-2-enoyl-ACP + H2O | cytosol | 4.2.1.59 | - | -
9-methyl-trans-dec-2-enoyl-ACPNAD+ oxidoreductase (A-specific) | 9-methyl-trans-dec-2-enoyl-ACP + H+ + NADH -> 9-methyl-decanoyl-ACP + NAD+ | cytosol | 1.3.1.9 | U57_RS06790 | -
9-methyl-decanoyl-ACPmalonyl-[acyl-carrier-protein] C-acyltransferase (decarboxylating) | 9-methyl-decanoyl-ACP + H+ + Malonyl-[acyl-carrier protein] -> 11-methyl-3-oxo-dodecanoyl-ACP + acyl carrier protein + CO2 | cytosol | 2.3.1.41 | U57_RS06660 and U57_RS06655 | -
11-methyl-3-oxo-dodecanoyl-ACPNADP+ oxidoreductase | 11-methyl-3-oxo-dodecanoyl-ACP + H+ + NADPH <-> 11-methyl-3-hydroxy-dodecanoyl-ACP + NADP+ | cytosol | 1.1.1.100 | U57_RS07875 | -
11-methyl-3-hydroxy-dodecanoyl-ACP hydro-lyase | 11-methyl-3-hydroxy-dodecanoyl-ACP -> 11-methyl-trans-dodec-2-enoyl-ACP + H2O | cytosol | 4.2.1.59 | - | -
11-methyl-trans-dodec-2-enoyl-ACPNAD+ oxidoreductase (A-specific) | 11-methyl-trans-dodec-2-enoyl-ACP + H+ + NADH -> 11-methyl-dodecanoyl-ACP + NAD+ | cytosol | 1.3.1.9 | U57_RS06790 | -
11-methyl-dodecanoyl-ACPmalonyl-[acyl-carrier-protein] C-acyltransferase (decarboxylating) | 11-methyl-dodecanoyl-ACP + H+ + Malonyl-[acyl-carrier protein] -> 13-methyl-3-oxo-tetra-decanoyl-ACP + acyl carrier protein + CO2 | cytosol | 2.3.1.41 | U57_RS06655 and U57_RS06660 | -
13-methyl-3-oxo-tetra-decanoyl-ACPNADP+ oxidoreductase | 13-methyl-3-oxo-tetra-decanoyl-ACP + H+ + NADPH <-> 13-methyl-3-hydroxy-tetra-decanoyl-ACP + NADP+ | cytosol | 1.1.1.100 | U57_RS07875 | -
13-methyl-3-hydroxy-tetra-decanoyl-ACP hydro-lyase | 13-methyl-3-hydroxy-tetra-decanoyl-ACP -> 13-methyl-trans-tetra-dec-2-enoyl-ACP + H2O | cytosol | 4.2.1.59 | - | -
13-methyl-trans-tetra-dec-2-enoyl-ACPNAD+ oxidoreductase (A-specific) | 13-methyl-trans-tetra-dec-2-enoyl-ACP + H+ + NADH -> 13-methyl-tetra-decanoyl-ACP + NAD+ | cytosol | 1.3.1.9 | U57_RS06790 | -
13-methyl-tetra-decanoyl-ACPmalonyl-[acyl-carrier-protein] C-acyltransferase (decarboxylating) | 13-methyl-tetra-decanoyl-ACP + H+ + Malonyl-[acyl-carrier protein] -> 15-methyl-3-oxo-hexa-decanoyl-ACP + acyl carrier protein + CO2 | cytosol | 2.3.1.41 | U57_RS06655 and U57_RS06660 | -
15-methyl-3-oxo-hexa-decanoyl-ACPNADP+ oxidoreductase | 15-methyl-3-oxo-hexa-decanoyl-ACP + H+ + NADPH <-> 15-methyl-3-hydroxy-hexa-decanoyl-ACP + NADP+ | cytosol | 1.1.1.100 | U57_RS07875 | -
15-methyl-3-hydroxy-hexa-decanoyl-ACP hydro-lyase | 15-methyl-3-hydroxy-hexa-decanoyl-ACP -> 15-methyl-trans-hexa-dec-2-enoyl-ACP + H2O | cytosol | 4.2.1.59 | - | -
15-methyl-trans-hexa-dec-2-enoyl-ACPNAD+ oxidoreductase (A-specific) | 15-methyl-trans-hexa-dec-2-enoyl-ACP + H+ + NADH -> 15-methyl-hexa-decanoyl-ACP + NAD+ | cytosol | 1.3.1.9 | U57_RS06790 | -
4-methyl-3-oxo-hexanoyl-ACPmalonyl-[acyl-carrier-protein] C-acyltransferase (decarboxylating) | 2-methylbutanoyl-ACP,2-methylbutyryl-ACP + H+ + Malonyl-[acyl-carrier protein] -> 4-methyl-3-oxo-hexanoyl-ACP + acyl carrier protein + CO2 | cytosol | 2.3.1.41 | U57_RS06655 and U57_RS06660 | -
4-methyl-3-oxo-hexanoyl-ACPNADP+ oxidoreductase | 4-methyl-3-oxo-hexanoyl-ACP + H+ + NADPH <-> 4-methyl-3-hydroxy-hexanoyl-ACP + NADP+ | cytosol | 1.1.1.100 | U57_RS07875 | -
4-methyl-3-hydroxy-hexanoyl-ACP hydro-lyase | 4-methyl-3-hydroxy-hexanoyl-ACP -> 4-methyl-trans-hex-2-enoyl-ACP + H2O | cytosol | 4.2.1.59 | - | -
4-methyl-trans-hex-2-enoyl-ACPNAD+ oxidoreductase (A-specific) | 4-methyl-trans-hex-2-enoyl-ACP + H+ + NADH -> 4-methyl-hexanoyl-ACP + NAD+ | cytosol | 1.3.1.9 | U57_RS06790 | -
4-methyl-hexanoyl-ACPmalonyl-[acyl-carrier-protein] C-acyltransferase (decarboxylating) | 4-methyl-hexanoyl-ACP + H+ + Malonyl-[acyl-carrier protein] -> 6-methyl-3-oxo-octanoyl-ACP + acyl carrier protein + CO2 | cytosol | 2.3.1.41 | U57_RS06660 and U57_RS06655 | -
6-methyl-3-oxo-octanoyl-ACPNADP+ oxidoreductase | 6-methyl-3-oxo-octanoyl-ACP + H+ + NADPH <-> 6-methyl-3-hydroxy-octanoyl-ACP + NADP+ | cytosol | 1.1.1.100 | U57_RS07875 | -
6-methyl-3-hydroxy-octanoyl-ACP hydro-lyase | 6-methyl-3-hydroxy-octanoyl-ACP -> 6-methyl-trans-oct-2-enoyl-ACP + H2O | cytosol | 4.2.1.59 | - | -
6-methyl-trans-oct-2-enoyl-ACPNAD+ oxidoreductase (A-specific) | 6-methyl-trans-oct-2-enoyl-ACP + H+ + NADH -> 6-methyl-octanoyl-ACP + NAD+ | cytosol | 1.3.1.9 | U57_RS06790 | -
6-methyl-octanoyl-ACPmalonyl-[acyl-carrier-protein] C-acyltransferase (decarboxylating) | 6-methyl-octanoyl-ACP + H+ + Malonyl-[acyl-carrier protein] -> 8-methyl-3-oxo-decanoyl-ACP + acyl carrier protein + CO2 | cytosol | 2.3.1.41 | U57_RS06660 and U57_RS06655 | -
8-methyl-3-oxo-decanoyl-ACPNADP+ oxidoreductase | 8-methyl-3-oxo-decanoyl-ACP + H+ + NADPH <-> 8-methyl-3-hydroxy-decanoyl-ACP + NADP+ | cytosol | 1.1.1.100 | U57_RS07875 | -
8-methyl-3-hydroxy-decanoyl-ACP hydro-lyase | 8-methyl-3-hydroxy-decanoyl-ACP -> 8-methyl-trans-dec-2-enoyl-ACP + H2O | cytosol | 4.2.1.59 | - | -
8-methyl-trans-dec-2-enoyl-ACPNAD+ oxidoreductase (A-specific) | 8-methyl-trans-dec-2-enoyl-ACP + H+ + NADH -> 8-methyl-decanoyl-ACP + NAD+ | cytosol | 1.3.1.9 | U57_RS06790 | -
8-methyl-decanoyl-ACPmalonyl-[acyl-carrier-protein] C-acyltransferase (decarboxylating) | 8-methyl-decanoyl-ACP + H+ + Malonyl-[acyl-carrier protein] -> 10-methyl-3-oxo-dodecanoyl-ACP + acyl carrier protein + CO2 | cytosol | 2.3.1.41 | U57_RS06660 and U57_RS06655 | -
10-methyl-3-oxo-dodecanoyl-ACPNADP+ oxidoreductase | 10-methyl-3-oxo-dodecanoyl-ACP + H+ + NADPH <-> 10-methyl-3-hydroxy-dodecanoyl-ACP + NADP+ | cytosol | 1.1.1.100 | U57_RS07875 | -
10-methyl-3-hydroxy-dodecanoyl-ACP hydro-lyase | 10-methyl-3-hydroxy-dodecanoyl-ACP -> 10-methyl-trans-dodec-2-enoyl-ACP + H2O | cytosol | 4.2.1.59 | - | -
10-methyl-trans-dodec-2-enoyl-ACPNAD+ oxidoreductase (A-specific) | 10-methyl-trans-dodec-2-enoyl-ACP + H+ + NADH -> 10-methyl-dodecanoyl-ACP + NAD+ | cytosol | 1.3.1.9 | U57_RS06790 | -
10-methyl-dodecanoyl-ACPmalonyl-[acyl-carrier-protein] C-acyltransferase (decarboxylating) | 10-methyl-dodecanoyl-ACP + H+ + Malonyl-[acyl-carrier protein] -> 12-methyl-3-oxo-tetra-decanoyl-ACP + acyl carrier protein + CO2 | cytosol | 2.3.1.41 | U57_RS06655 and U57_RS06660 | -
12-methyl-3-oxo-tetra-decanoyl-ACPNADP+ oxidoreductase | 12-methyl-3-oxo-tetra-decanoyl-ACP + H+ + NADPH <-> 12-methyl-3-hydroxy-tetra-decanoyl-ACP + NADP+ | cytosol | 1.1.1.100 | U57_RS07875 | -
12-methyl-3-hydroxy-tetra-decanoyl-ACP hydro-lyase | 12-methyl-3-hydroxy-tetra-decanoyl-ACP -> 12-methyl-trans-tetra-dec-2-enoyl-ACP + H2O | cytosol | 4.2.1.59 | - | -
12-methyl-trans-tetra-dec-2-enoyl-ACPNAD+ oxidoreductase (A-specific) | 12-methyl-trans-tetra-dec-2-enoyl-ACP + H+ + NADH -> 12-methyl-tetra-decanoyl-ACP + NAD+ | cytosol | 1.3.1.9 | U57_RS06790 | -
12-methyl-tetra-decanoyl-ACPmalonyl-[acyl-carrier-protein] C-acyltransferase (decarboxylating) | 12-methyl-tetra-decanoyl-ACP + H+ + Malonyl-[acyl-carrier protein] -> 14-methyl-3-oxo-hexa-decanoyl-ACP + acyl carrier protein + CO2 | cytosol | 2.3.1.41 | U57_RS06655 and U57_RS06660 | -
14-methyl-3-oxo-hexa-decanoyl-ACPNADP+ oxidoreductase | 14-methyl-3-oxo-hexa-decanoyl-ACP + H+ + NADPH <-> 14-methyl-3-hydroxy-hexa-decanoyl-ACP + NADP+ | cytosol | 1.1.1.100 | U57_RS07875 | -
14-methyl-3-hydroxy-hexa-decanoyl-ACP hydro-lyase | 14-methyl-3-hydroxy-hexa-decanoyl-ACP -> 14-methyl-trans-hexa-dec-2-enoyl-ACP + H2O | cytosol | 4.2.1.59 | - | -
14-methyl-trans-hexa-dec-2-enoyl-ACPNAD+ oxidoreductase (A-specific) | 14-methyl-trans-hexa-dec-2-enoyl-ACP + H+ + NADH -> 14-methyl-hexa-decanoyl-ACP + NAD+ | cytosol | 1.3.1.9 | U57_RS06790 | -
acyl-CoA dehydrogenase (octanoyl-CoA), reversed | H+ + NADH + trans-Oct-2-enoyl-CoA -> NAD+ + Octanoyl-CoA (n-C8:0CoA) | cytosol | 1.3.8.7, 1.3.8.8 | U57_RS13130 or U57_RS16055 | -
acyl-CoA dehydrogenase (decanoyl-CoA), reversed | trans-Dec-2-enoyl-CoA + H+ + NADH -> Decanoyl-CoA (n-C10:0CoA) + NAD+ | cytosol | 1.3.8.7, 1.3.8.8 | U57_RS16055 or U57_RS13130 | -
acyl-CoA dehydrogenase (dodecanoyl-CoA), reversed | trans-Dodec-2-enoyl-CoA + H+ + NADH -> Dodecanoyl-CoA (n-C12:0CoA) + NAD+ | cytosol | 1.3.8.7, 1.3.8.8 | U57_RS13130 or U57_RS16055 | -
acyl-CoA dehydrogenase (tetradecanoyl-CoA), reversed | H+ + NADH + trans-Tetradec-2-enoyl-CoA -> NAD+ + Tetradecanoyl-CoA (n-C14:0CoA) | cytosol | 1.3.8.7, 1.3.8.8 | U57_RS16055 or U57_RS13130 | -
acyl-CoA dehydrogenase (hexadecanoyl-CoA), irreversible | H+ + trans-Hexadec-2-enoyl-CoA + NADH -> NAD+ + Palmitoyl-CoA (n-C16:0CoA) | cytosol | 1.3.8.7, 1.3.8.8 | U57_RS13130 or U57_RS16055 | -
10-methyl-trans-undec-2-enoyl-ACPNAD+ oxidoreductase (A-specific) | 10-methyl-trans-undec-2-enoyl-ACP + H+ + NADH -> 10-methyl-undecanoyl-ACP + NAD+ | cytosol | 1.3.1.9 | U57_RS06790 | -
10-methyl-undecanoyl-ACPmalonyl-[acyl-carrier-protein] C-acyltransferase (decarboxylating) | 10-methyl-undecanoyl-ACP + H+ + Malonyl-[acyl-carrier protein] -> 12-methyl-3-oxo-tridecanoyl-ACP + acyl carrier protein + CO2 | cytosol | 2.3.1.41 | U57_RS06660 and U57_RS06655 | -
12-methyl-3-oxo-tridecanoyl-ACPNADP+ oxidoreductase | 12-methyl-3-oxo-tridecanoyl-ACP + H+ + NADPH <-> 12-methyl-3-hydroxy-tridecanoyl-ACP + NADP+ | cytosol | 1.1.1.100 | U57_RS07875 | -
12-methyl-trans-tridec-2-enoyl-ACPNAD+ oxidoreductase (A-specific) | 12-methyl-trans-tridec-2-enoyl-ACP + H+ + NADH -> 12-methyl-tridecanoyl-ACP + NAD+ | cytosol | 1.3.1.9 | U57_RS06790 | -
12-methyl-tridecanoyl-ACPmalonyl-[acyl-carrier-protein] C-acyltransferase (decarboxylating) | 12-methyl-tridecanoyl-ACP + H+ + Malonyl-[acyl-carrier protein] -> 14-methyl-3-oxo-pentadecanoyl-ACP + acyl carrier protein + CO2 | cytosol | 2.3.1.41 | U57_RS06660 and U57_RS06655 | -
14-methyl-3-oxo-pentadecanoyl-ACPNADP+ oxidoreductase | 14-methyl-3-oxo-pentadecanoyl-ACP + H+ + NADPH <-> 14-methyl-3-hydroxy-pentadecanoyl-ACP + NADP+ | cytosol | 1.1.1.100 | U57_RS07875 | -
14-methyl-trans-pentadec-2-enoyl-ACPNAD+ oxidoreductase (A-specific) | 14-methyl-trans-pentadec-2-enoyl-ACP + H+ + NADH -> 14-methyl-pentadecanoyl-ACP + NAD+ | cytosol | 1.3.1.9 | U57_RS06790 | -
4-methyl-trans-pent-2-enoyl-ACPNAD+ oxidoreductase (A-specific) | 4-methyl-trans-pent-2-enoyl-ACP + H+ + NADH -> 4-methyl-pentanoyl-ACP + NAD+ | cytosol | 1.3.1.9 | U57_RS06790 | -
4-methyl-pentanoyl-ACPmalonyl-[acyl-carrier-protein] C-acyltransferase (decarboxylating) | 4-methyl-pentanoyl-ACP + H+ + Malonyl-[acyl-carrier protein] -> 6-methyl-3-oxo-heptanoyl-ACP + acyl carrier protein + CO2 | cytosol | 2.3.1.41 | U57_RS06660 and U57_RS06655 | -
6-methyl-3-oxo-heptanoyl-ACPNADP+ oxidoreductase | 6-methyl-3-oxo-heptanoyl-ACP + H+ + NADPH <-> 6-methyl-3-hydroxy-heptanoyl-ACP + NADP+ | cytosol | 1.1.1.100 | U57_RS07875 | -
6-methyl-trans-hept-2-enoyl-ACPNAD+ oxidoreductase (A-specific) | 6-methyl-trans-hept-2-enoyl-ACP + H+ + NADH -> 6-methyl-heptanoyl-ACP + NAD+ | cytosol | 1.3.1.9 | U57_RS06790 | -
6-methyl-heptanoyl-ACPmalonyl-[acyl-carrier-protein] C-acyltransferase (decarboxylating) | 6-methyl-heptanoyl-ACP + H+ + Malonyl-[acyl-carrier protein] -> 8-methyl-3-oxo-nonanoyl-ACP + acyl carrier protein + CO2 | cytosol | 2.3.1.41 | U57_RS06655 and U57_RS06660 | -
8-methyl-3-oxo-nonanoyl-ACPNADP+ oxidoreductase | 8-methyl-3-oxo-nonanoyl-ACP + H+ + NADPH <-> 8-methyl-3-hydroxy-nonanoyl-ACP + NADP+ | cytosol | 1.1.1.100 | U57_RS07875 | -
8-methyl-trans-non-2-enoyl-ACPNAD+ oxidoreductase (A-specific) | 8-methyl-trans-non-2-enoyl-ACP + H+ + NADH -> 8-methyl-nonanoyl-ACP + NAD+ | cytosol | 1.3.1.9 | U57_RS06790 | -
8-methyl-nonanoyl-ACPmalonyl-[acyl-carrier-protein] C-acyltransferase (decarboxylating) | 8-methyl-nonanoyl-ACP + H+ + Malonyl-[acyl-carrier protein] -> 10-methyl-3-oxo-undecanoyl-ACP + acyl carrier protein + CO2 | cytosol | 2.3.1.41 | U57_RS06660 and U57_RS06655 | -
10-methyl-3-oxo-undecanoyl-ACPNADP+ oxidoreductase | 10-methyl-3-oxo-undecanoyl-ACP + H+ + NADPH <-> 10-methyl-3-hydroxy-undecanoyl-ACP + NADP+ | cytosol | 1.1.1.100 | U57_RS07875 | -
2-Methylprop-2-enoyl-CoA (2-Methylbut-2-enoyl-CoA) | 2-methylcrotonoyl-CoA(4-) + H2O <-> (2S,3S)-3-hydroxy-2-methylbutanoyl-CoA(4-) | cytosol | 4.2.1.17 | U57_RS16335 | -
3-hydroxyacyl-CoA dehydrogenase (2-Methylacetoacetyl-CoA) | (2S,3S)-3-hydroxy-2-methylbutanoyl-CoA(4-) + NAD+ <-> 2-methylacetoacetyl-CoA(4-) + H+ + NADH | cytosol | 1.1.1.35 | U57_RS16335 and (U57_RS13435 or U57_RS16335) | -
Fatty-Acid- Coenzyme A Ligase (Tetradecanoate) | ATP + CoA + tetradecanoate (n-C14:0) -> AMP + Diphosphate + Tetradecanoyl-CoA (n-C14:0CoA) | cytosol | 6.2.1.3 | U57_RS16075 or U57_RS04580 or U57_RS16345 | -
C160 Fatty Acid Activation | ATP + CoA + Hexadecanoate (n-C16:0) -> AMP + Palmitoyl-CoA (n-C16:0CoA) + Diphosphate | cytosol | 6.2.1.3 | U57_RS16075 or U57_RS04580 or U57_RS16345 | -
Fatty-Acid- Coenzyme A Ligase (Hexadecenoate) | ATP + CoA + Hexadecenoate (n-C16:1) <-> AMP + Hexadecenoyl-CoA (n-C16:1CoA) + Diphosphate | cytosol | - | U57_RS16075 or U57_RS04580 or U57_RS16345 | -
C180 Fatty Acid Activation | ATP + CoA + octadecanoate (n-C18:0) -> AMP + Diphosphate + Stearoyl-CoA (n-C18:0CoA) | cytosol | 6.2.1.3 | U57_RS04580 or U57_RS16345 or U57_RS16075 | -
C181 Fatty Acid Activation | ATP + CoA + octadecenoate (n-C18:1) -> AMP + Octadecenoyl-CoA (n-C18:1CoA) + Diphosphate | cytosol | 6.2.1.3 | U57_RS16075 or U57_RS16345 or U57_RS04580 | -
fatty-acid--CoA ligase (ANTEISO15) | ATP + CoA + Fatty acid (Anteiso-C15:0) <-> fa4coa,Anteiso-C15:0 CoA Anteisopentadecanoyl-CoA + AMP + Diphosphate | cytosol | 6.2.1.3 | U57_RS04580 or U57_RS16345 or U57_RS16075 | -
fatty-acid--CoA ligase (ANTEISO17) | ATP + CoA + Fatty acid (Anteiso-C17:0) <-> fa12coa,Anteiso-C17:0 CoA Anteisoheptadecanoyl-CoA + AMP + Diphosphate | cytosol | 6.2.1.3 | U57_RS16075 or U57_RS16345 or U57_RS04580 | -
fatty-acid--CoA ligase (ISO14) | ATP + CoA + Fatty acid (Iso-C14:0) <-> AMP + fa1coa,Iso-C14:0 CoA Isotetradecanoyl-CoA + Diphosphate | cytosol | 6.2.1.3 | U57_RS04580 or U57_RS16345 or U57_RS16075 | -
fatty-acid--CoA ligase (ISO15) | ATP + CoA + Fatty acid (Iso-C15:0) <-> AMP + fa3coa,Iso-C15:0 CoA Isopentadecanoyl-CoA + Diphosphate | cytosol | 6.2.1.3 | U57_RS16075 or U57_RS04580 or U57_RS16345 | -
fatty-acid--CoA ligase (ISO16) | ATP + CoA + Fatty acid (iso-C16:0) <-> AMP + fa6coa,Iso-C16:0 CoA Isohexadecanoyl-CoA + Diphosphate | cytosol | 6.2.1.3 | U57_RS04580 or U57_RS16345 or U57_RS16075 | -
fatty-acid--CoA ligase (ISO17) | ATP + CoA + Fatty acid (Iso-C17:0) <-> AMP + fa11coa, Iso-C17:0 CoA Isoheptadecanoyl-CoA + Diphosphate | cytosol | 6.2.1.3 | U57_RS04580 or U57_RS16345 or U57_RS16075 | -
3-hydroxyacyl-CoA dehydrogenase (acetoacetyl-CoA) | Acetoacetyl-CoA + H+ + NADH <-> (S)-3-hydroxybutanoyl-CoA(4-) + NAD+ | cytosol | 1.1.1.35 | U57_RS16335 and (U57_RS16335 or U57_RS13435) | -
3-hydroxyacyl-CoA dehydrogenase (3-oxohexanoyl-CoA) | 3-Oxohexanoyl-CoA + H+ + NADH <-> (S)-3-Hydroxyhexanoyl-CoA + NAD+ | cytosol | 1.1.1.35 | U57_RS16335 and (U57_RS16335 or U57_RS13435) | -
3-hydroxyacyl-CoA dehydrogenase (3-oxooctanoyl-CoA) | 3-Oxooctanoyl-CoA + H+ + NADH <-> (S)-3-Hydroxyoctanoyl-CoA + NAD+ | cytosol | 1.1.1.35 | (U57_RS13435 or U57_RS16335) and U57_RS16335 | -
3-hydroxyacyl-CoA dehydrogenase (3-oxodecanoyl-CoA) | 3-Oxodecanoyl-CoA + H+ + NADH <-> (S)-3-Hydroxydecanoyl-CoA + NAD+ | cytosol | 1.1.1.35 | U57_RS16335 and (U57_RS16335 or U57_RS13435) | -
3-hydroxyacyl-CoA dehydrogenase (3-oxododecanoyl-CoA) | 3-Oxododecanoyl-CoA + H+ + NADH <-> (S)-3-Hydroxydodecanoyl-CoA + NAD+ | cytosol | 1.1.1.35 | U57_RS16335 and (U57_RS13435 or U57_RS16335) | -
3-hydroxyacyl-CoA dehydrogenase (3-oxotetradecanoyl-CoA) | 3-Oxotetradecanoyl-CoA + H+ + NADH <-> (S)-3-Hydroxytetradecanoyl-CoA + NAD+ | cytosol | 1.1.1.35 | (U57_RS16335 or U57_RS13435) and U57_RS16335 | -
3-hydroxyacyl-CoA dehydrogenase (3-oxohexadecanoyl-CoA) | 3-oxopalmitoyl-CoA(4-) + H+ + NADH <-> (S)-3-Hydroxyhexadecanoyl-CoA + NAD+ | cytosol | 1.1.1.35 | U57_RS16335 and (U57_RS13435 or U57_RS16335) | -
3-hydroxyadipyl-CoA dehydrogenase (NADH) | (3S)-3-Hydroxyadipyl-CoA + NAD+ -> H+ + NADH + 3-Oxoadipyl-CoA | cytosol | 1.1.1.35 | (U57_RS16335 or U57_RS13435) and U57_RS16335 | -
beta-ketoacyl-ACP synthase | Acetyl-ACP + H+ + Malonyl-[acyl-carrier protein] -> acyl carrier protein + Acetoacetyl-ACP + CO2 | cytosol | 2.3.1.41 | U57_RS06660 and U57_RS06655 | -
3-oxoacyl-[acyl-carrier-protein] reductase (n-C4:0) | Acetoacetyl-ACP + H+ + NADPH <-> (3R)-3-Hydroxyacyl-[acyl-carrier protein] + NADP+ | cytosol | 1.1.1.100 | U57_RS07875 | -
3-hydroxyacyl-[acyl-carrier-protein] dehydratase (n-C4:0) | (3R)-3-Hydroxyacyl-[acyl-carrier protein] -> But-2-enoyl-[acyl-carrier protein] + H2O | cytosol | 4.2.1.59 | - | -
enoyl-[acyl-carrier-protein] reductase (NADH) (n-C4:0) | But-2-enoyl-[acyl-carrier protein] + H+ + NADH -> Butyryl-ACP (n-C4:0ACP) + NAD+ | cytosol | 1.3.1.9 | U57_RS06790 | -
3-oxoacyl-[acyl-carrier-protein] synthase (n-C6:0) | Butyryl-ACP (n-C4:0ACP) + H+ + Malonyl-[acyl-carrier protein] -> 3-Oxohexanoyl-[acyl-carrier protein] + acyl carrier protein + CO2 | cytosol | 2.3.1.41 | U57_RS06655 and U57_RS06660 | -
3-oxoacyl-[acyl-carrier-protein] reductase (n-C6:0) | 3-Oxohexanoyl-[acyl-carrier protein] + H+ + NADPH <-> (R)-3-Hydroxyhexanoyl-[acyl-carrier protein] + NADP+ | cytosol | 1.1.1.100 | U57_RS07875 | -
3-hydroxyacyl-[acyl-carrier-protein] dehydratase (n-C6:0) | (R)-3-Hydroxyhexanoyl-[acyl-carrier protein] -> H2O + trans-Hex-2-enoyl-[acyl-carrier protein] | cytosol | 4.2.1.59 | - | -
enoyl-[acyl-carrier-protein] reductase (NADH) (n-C6:0) | H+ + NADH + trans-Hex-2-enoyl-[acyl-carrier protein] -> Hexanoyl-ACP (n-C6:0ACP) + NAD+ | cytosol | 1.3.1.9 | U57_RS06790 | -
3-oxoacyl-[acyl-carrier-protein] synthase (n-C8:0) | H+ + Hexanoyl-ACP (n-C6:0ACP) + Malonyl-[acyl-carrier protein] -> 3-Oxooctanoyl-[acyl-carrier protein] + acyl carrier protein + CO2 | cytosol | 2.3.1.41 | U57_RS06655 and U57_RS06660 | -
3-oxoacyl-[acyl-carrier-protein] reductase (n-C8:0) | 3-Oxooctanoyl-[acyl-carrier protein] + H+ + NADPH <-> (R)-3-Hydroxyoctanoyl-[acyl-carrier protein] + NADP+ | cytosol | 1.1.1.100 | U57_RS07875 | -
3-hydroxyacyl-[acyl-carrier-protein] dehydratase (n-C8:0) | (R)-3-Hydroxyoctanoyl-[acyl-carrier protein] -> H2O + trans-Oct-2-enoyl-[acyl-carrier protein] | cytosol | 4.2.1.59 | - | -
enoyl-[acyl-carrier-protein] reductase (NADH) (n-C8:0) | H+ + NADH + trans-Oct-2-enoyl-[acyl-carrier protein] -> NAD+ + Octanoyl-ACP (n-C8:0ACP) | cytosol | 1.3.1.9 | U57_RS06790 | -
3-oxoacyl-[acyl-carrier-protein] synthase (n-C10:0) | H+ + Malonyl-[acyl-carrier protein] + Octanoyl-ACP (n-C8:0ACP) -> 3-Oxodecanoyl-[acyl-carrier protein] + acyl carrier protein + CO2 | cytosol | 2.3.1.41 | U57_RS06660 and U57_RS06655 | -
3-oxoacyl-[acyl-carrier-protein] reductase (n-C10:0) | 3-Oxodecanoyl-[acyl-carrier protein] + H+ + NADPH <-> (R)-3-Hydroxydecanoyl-[acyl-carrier protein] + NADP+ | cytosol | 1.1.1.100 | U57_RS07875 | -
3-hydroxyacyl-[acyl-carrier-protein] dehydratase (n-C10:0) | (R)-3-Hydroxydecanoyl-[acyl-carrier protein] -> H2O + trans-Dec-2-enoyl-[acyl-carrier protein] | cytosol | 4.2.1.59 | - | -
enoyl-[acyl-carrier-protein] reductase (NADH) (n-C10:0) | H+ + NADH + trans-Dec-2-enoyl-[acyl-carrier protein] -> Decanoyl-ACP (n-C10:0ACP) + NAD+ | cytosol | 1.3.1.9 | U57_RS06790 | -
3-oxoacyl-[acyl-carrier-protein] synthase (n-C12:0) | Decanoyl-ACP (n-C10:0ACP) + H+ + Malonyl-[acyl-carrier protein] -> 3-Oxododecanoyl-[acyl-carrier protein] + acyl carrier protein + CO2 | cytosol | 2.3.1.41 | U57_RS06655 and U57_RS06660 | -
3-oxoacyl-[acyl-carrier-protein] reductase (n-C12:0) | 3-Oxododecanoyl-[acyl-carrier protein] + H+ + NADPH <-> (R)-3-Hydroxydodecanoyl-[acyl-carrier protein] + NADP+ | cytosol | 1.1.1.100 | U57_RS07875 | -
3-hydroxyacyl-[acyl-carrier-protein] dehydratase (n-C12:0) | (R)-3-Hydroxydodecanoyl-[acyl-carrier protein] -> H2O + trans-Dodec-2-enoyl-[acyl-carrier protein] | cytosol | 4.2.1.59 | - | -
enoyl-[acyl-carrier-protein] reductase (NADH) (n-C12:0) | H+ + NADH + trans-Dodec-2-enoyl-[acyl-carrier protein] -> Dodecanoyl-ACP (n-C12:0ACP) + NAD+ | cytosol | 1.3.1.9 | U57_RS06790 | -
3-oxoacyl-[acyl-carrier-protein] synthase (n-C14:0) | Dodecanoyl-ACP (n-C12:0ACP) + H+ + Malonyl-[acyl-carrier protein] -> 3-Oxotetradecanoyl-[acyl-carrier protein] + acyl carrier protein + CO2 | cytosol | 2.3.1.41 | U57_RS06660 and U57_RS06655 | -
3-oxoacyl-[acyl-carrier-protein] reductase (n-C14:0) | 3-Oxotetradecanoyl-[acyl-carrier protein] + H+ + NADPH <-> (R)-3-Hydroxytetradecanoyl-[acyl-carrier protein] + NADP+ | cytosol | 1.1.1.100 | U57_RS07875 | -
3-hydroxyacyl-[acyl-carrier-protein] dehydratase (n-C14:0) | (R)-3-Hydroxytetradecanoyl-[acyl-carrier protein] -> H2O + trans-Tetradec-2-enoyl-[acyl-carrier protein] | cytosol | 4.2.1.59 | - | -
enoyl-[acyl-carrier-protein] reductase (NADH) (n-C14:0) | H+ + NADH + trans-Tetradec-2-enoyl-[acyl-carrier protein] -> Myristoyl-ACP (n-C14:0ACP) + NAD+ | cytosol | 1.3.1.9 | U57_RS06790 | -
3-oxoacyl-[acyl-carrier-protein] synthase (n-C16:0) | H+ + Malonyl-[acyl-carrier protein] + Myristoyl-ACP (n-C14:0ACP) -> 3-Oxohexadecanoyl-[acyl-carrier protein] + acyl carrier protein + CO2 | cytosol | 2.3.1.41 | U57_RS06655 and U57_RS06660 | -
3-oxoacyl-[acyl-carrier-protein] reductase (n-C16:0) | 3-Oxohexadecanoyl-[acyl-carrier protein] + H+ + NADPH <-> R-3-hydroxypalmitoyl-[acyl-carrier protein] + NADP+ | cytosol | 1.1.1.100 | U57_RS07875 | -
3-hydroxyacyl-[acyl-carrier-protein] dehydratase (n-C16:0) | R-3-hydroxypalmitoyl-[acyl-carrier protein] -> H2O + trans-Hexadec-2-enoyl-[acyl-carrier protein] | cytosol | 4.2.1.59 | - | -
enoyl-[acyl-carrier-protein] reductase (NADH) (n-C16:0) | H+ + NADH + trans-Hexadec-2-enoyl-[acyl-carrier protein] -> NAD+ + Palmitoyl-ACP (n-C16:0ACP) | cytosol | 1.3.1.9 | U57_RS06790 | -
3-oxoacyl-[acyl-carrier-protein] synthase (n-C18:0) | H+ + Malonyl-[acyl-carrier protein] + Palmitoyl-ACP (n-C16:0ACP) -> 3-Oxooctadecanoyl-[acyl-carrier protein] + acyl carrier protein + CO2 | cytosol | 2.3.1.41 | U57_RS06655 and U57_RS06660 | -
3-oxoacyl-[acyl-carrier-protein] reductase (n-C18:0) | 3-Oxooctadecanoyl-[acyl-carrier protein] + H+ + NADPH <-> (R)-3-Hydroxyoctadecanoyl-[acyl-carrier protein] + NADP+ | cytosol | 1.1.1.100 | U57_RS07875 | -
3-hydroxyacyl-[acyl-carrier-protein] dehydratase (n-C18:0) | (R)-3-Hydroxyoctadecanoyl-[acyl-carrier protein] -> H2O + trans-octadec-2-enoyl-[acyl-carrier protein] | cytosol | 4.2.1.59 | - | -
enoyl-[acyl-carrier-protein] reductase (NADH) (n-C18:0) | H+ + NADH + trans-octadec-2-enoyl-[acyl-carrier protein] -> NAD+ + Octadecanoyl-ACP (n-C18:0ACP) | cytosol | 1.3.1.9 | U57_RS06790 | -

Genes: U57_RS07875, U57_RS06660, U57_RS06655, U57_RS13130, U57_RS16055, U57_RS06790, U57_RS16335, U57_RS16075, U57_RS04580, U57_RS16345, U57_RS13435

Subsystem: Fatty acid synthesis